Organism: Homo sapiens
Category: Metabolic

Summary:
A triglyceride (TG, triacylglycerol, TAG, or triacylglyceride) is an ester derived from glycerol and three fatty acids. Triglycerides are the main constituents of body fat in humans and other animals, as well as vegetable fat. They are also present in the blood to enable the bidirectional transference of adipose fat and blood glucose from the liver, and are a major component of human skin oils. (Wikipedia) De novo biosynthesis of triglycerides is also known as the phosphatidic acid pathway, and it is mainly associated with the liver and adipose tissue. All membrane-localized enzymes are coloured dark green in the image. First, dihydroxyacetone phosphate (or glycerone phosphate) from glycolysis is used by the cytosolic enzyme glycerol-3-phosphate dehydrogenase [NAD(+)] to synthesize sn-glycerol 3-phosphate. Second, the mitochondrial outer membrane enzyme glycerol-3-phosphate acyltransferase esterifies an acyl-group to the sn-1 position of sn-glycerol 3-phosphate to form 1-acyl-sn-glycerol 3-phosphate (lysophosphatidic acid or LPA). The next three steps are localized to the endoplasmic reticulum membrane. The enzyme 1-acyl-sn-glycerol-3-phosphate acyltransferase converts LPA into phosphatidic acid (1,2-diacyl-sn-glycerol 3-phosphate) by esterifying an acyl-group to the sn-2 position of the glycerol backbone. Next, magnesium-dependent phosphatidate phosphatase catalyzes the conversion of phosphatidic acid into diacylglycerol. Last, the enzyme diacylglycerol O-acyltransferase synthesizes triacylglycerol from diacylglycerol and a fatty acyl-CoA.

Proteins:
Glycerol-3-phosphate acyltransferase 1, mitochondrial (GPAM, Q9HCL2); Glycerol-3-phosphate dehydrogenase [NAD(+)], cytoplasmic (GPD1, P21695); 1-acyl-sn-glycerol-3-phosphate acyltransferase alpha (AGPAT1, Q99943); Diacylglycerol O-acyltransferase 1 (DGAT1, O75907); Phosphatidate phosphatase LPIN1 (LPIN1, Q14693)

Metabolites:
Anteisoheneicosanoyl-CoA; Coenzyme A; DG(i-24:0/i-16:0/0:0); Dihydroxyacetone phosphate; Glycerol 3-phosphate; Hydrogen Ion; Isohexadecanoyl-CoA; Isotetracosanoyl-CoA; LPA(i-24:0/0:0); NAD; NADH; PA(i-24:0/i-16:0); Phosphate; TG(i-24:0/i-16:0/a-21:0); Water

Steps:
1. NADH + Dihydroxyacetone phosphate + Hydrogen Ion => NAD + Glycerol 3-phosphate; catalysed by Glycerol-3-phosphate dehydrogenase [NAD(+)], cytoplasmic (GPD1)
2. Isotetracosanoyl-CoA + Glycerol 3-phosphate => Coenzyme A + LPA(i-24:0/0:0); catalysed by Glycerol-3-phosphate acyltransferase 1, mitochondrial (GPAM)
3. Isohexadecanoyl-CoA + LPA(i-24:0/0:0) => Coenzyme A + PA(i-24:0/i-16:0); catalysed by 1-acyl-sn-glycerol-3-phosphate acyltransferase alpha (AGPAT1)
4. Water + PA(i-24:0/i-16:0) => DG(i-24:0/i-16:0/0:0) + Phosphate; catalysed by Phosphatidate phosphatase LPIN1 (LPIN1)
5. Anteisoheneicosanoyl-CoA + DG(i-24:0/i-16:0/0:0) => TG(i-24:0/i-16:0/a-21:0) + Coenzyme A; catalysed by Diacylglycerol O-acyltransferase 1 (DGAT1)

Linked pathways:
Glycolysis via Dihydroxyacetone phosphate

References:
PMID 18238778, PMID 21873652, PMID 16214399, PMID 8944226, PMID 24549054, PMID 7772607, PMID 14702039, PMID 17974005

Pathway: De Novo Triacylglycerol Biosynthesis TG(i-24:0/i-16:0/a-21:0) (SMP0043105, PW044009)